SRR9220406.asm1 (Gibbons-Lab/2021_microbiome_course_data): Cell Envelope Biosynthesis, Cellulose Metabolism
Organism: an organism or community that the file does not name
3 reactions and 5 genes.
The model file names no subsystems; reactions are grouped by the subsystem or pathway that their identifiers have in BiGG, VMH, KEGG or MetaCyc, so a group may be only a fragment of its pathway.

1. Cellulose synthase  UDP forming (CELLS)
   H2O [cytosol] + 4 UDPglucose [cytosol] -> Cellulose (n=4 repeating units) [periplasm] + 4 H+ [cytosol] + 4 UDP [cytosol]
   Genes: k141_33_10 and k141_33_13 and k141_33_14

2. Endo 1 4 D glucanase cellolose (CELASEpp)
   Cellulose (n=4 repeating units) + H2O -> 2 Cellobiose  (periplasm)
   Genes: k141_33_12

3. Beta glucosidase  periplasmic (BGLApp)
   Cellobiose + H2O -> 2 D-Glucose  (periplasm)
   Genes: k141_101_66

Genes: k141_101_66, k141_33_12, k141_33_10, k141_33_13, k141_33_14